One subsystem of AGORA2 Bacillus cereus AH187 F4810 72, a genome-scale metabolic model of Bacillus cereus AH187 F4810 72, version 2.01: 17 reactions and 10 genes.

1. 1-deoxy-D-xylulose 5-phosphate synthase, EC 4.1.3.37
   Glyceraldehyde 3-phosphate + H+ + Pyruvate → CO2 + 1-deoxy-D-xylulose 5-phosphate  (cytosol)
   Genes: 405534.9.4492.peg

2. 1-deoxy-D-xylulose reductoisomerase, reversible, EC 1.1.1.267
   1-deoxy-D-xylulose 5-phosphate + H+ + NADPH ⇌ 2-C-methyl-D-erythritol 4-phosphate + NADP+  (cytosol)
   Genes: 6666666.58844.peg.4035

3. 2-C-methyl-D-erythritol 4-phosphate cytidylyltransferase, EC 2.7.7.60
   2-C-methyl-D-erythritol 4-phosphate + CTP + H+ → 4-(cytidine 5-diphospho)-2-C-methyl-D-erythritol + Diphosphate  (cytosol)
   Genes: 6666666.58844.peg.415

4. 4-(cytidine 5-diphospho)-2-C-methyl-D-erythritol kinase, EC 2.7.1.148
   4-(cytidine 5-diphospho)-2-C-methyl-D-erythritol + ATP → 2-phospho-4-(cytidine 5-diphospho)-2-C-methyl-D-erythritol + ADP + H+  (cytosol)
   Genes: 6666666.58844.peg.371

5. 2-C-methyl-D-erythritol 2,4-cyclodiphosphate synthase, EC 4.6.1.12
   2-phospho-4-(cytidine 5-diphospho)-2-C-methyl-D-erythritol → 2-C-methyl-D-erythritol 2,4-cyclodiphosphate + CMP  (cytosol)
   Genes: 6666666.58844.peg.416

6. 2C-methyl-D-erythritol 2,4 cyclodiphosphate dehydratase, EC 1.17.7.1
   2-C-methyl-D-erythritol 2,4-cyclodiphosphate + NADH → 1-hydroxy-2-methyl-2-(E)-butenyl 4-diphosphate + H2O + NAD+  (cytosol)
   Genes: 6666666.58844.peg.4569

7. 1-hydroxy-2-methyl-2-(E)-butenyl 4-diphosphate reductase (dmpp), EC 1.17.1.2
   1-hydroxy-2-methyl-2-(E)-butenyl 4-diphosphate + H+ + NADH → Dimethylallyl diphosphate + H2O + NAD+  (cytosol)
   Genes: 6666666.58844.peg.4579

8. 4-hydroxy-3-methylbut-2-enyl diphosphate reductase (NADP), reversible, EC 1.17.1.2
   1-hydroxy-2-methyl-2-(E)-butenyl 4-diphosphate + H+ + NADPH ⇌ Dimethylallyl diphosphate + H2O + NADP+  (cytosol)
   Genes: 6666666.58844.peg.4579

9. 1-hydroxy-2-methyl-2-(E)-butenyl 4-diphosphate reductase (ipdp), EC 1.17.1.2
   1-hydroxy-2-methyl-2-(E)-butenyl 4-diphosphate + H+ + NADH → H2O + Isopentenyl diphosphate + NAD+  (cytosol)
   Genes: 6666666.58844.peg.4579

10. geranylgeranyltranstransferase, EC 2.5.1.81
   2-trans,6-trans,10-trans-geranylgeranyl diphosphate(3-) + Isopentenyl diphosphate → all-trans-Pentaprenyl diphosphate + Diphosphate  (cytosol)
   Genes: 6666666.58844.peg.1865 or 6666666.58844.peg.1867

11. trans-pentaprenyltranstransferase, EC 2.5.1.90
   Isopentenyl diphosphate + all-trans-Pentaprenyl diphosphate → all-trans-Hexaprenyl diphosphate + Diphosphate  (cytosol)
   Genes: 6666666.58844.peg.1865 or 6666666.58844.peg.1867

12. trans-hexaprenyltranstransferase, EC 2.5.1.30
   all-trans-Hexaprenyl diphosphate + Isopentenyl diphosphate → all-trans-Heptaprenyl diphosphate + Diphosphate  (cytosol)
   Genes: 6666666.58844.peg.1867 and 6666666.58844.peg.1865

13. all-trans-Heptaprenyltransferase, EC 2.5.1.90
   all-trans-Heptaprenyl diphosphate + Isopentenyl diphosphate → all-trans-Octaprenyl diphosphate + Diphosphate  (cytosol)

14. di-trans,poly-cis-Decaprenyl-diphosphate:isopentenyl-diphosphate, EC 2.5.1.31
   7 Isopentenyl diphosphate + trans,trans,cis-Geranylgeranyl diphosphate → 7 Diphosphate + Undecaprenyl diphosphate  (cytosol)
   Genes: 6666666.58844.peg.4037

15. Hexaprenyl-pyrophosphate-synthase, EC 2.5.1.83
   Farnesyl diphosphate + 3 Isopentenyl diphosphate → all-trans-Hexaprenyl diphosphate + 3 Diphosphate  (cytosol)

16. prenyl transferase, EC 2.5.1.30
   Farnesyl diphosphate + 4 Isopentenyl diphosphate → all-trans-Heptaprenyl diphosphate + 4 Diphosphate  (cytosol)

17. isopentenyl-diphosphateNAD(P)+ oxidoreductase, EC 1.17.1.2
   1-hydroxy-2-methyl-2-(E)-butenyl 4-diphosphate + H+ + NADPH → H2O + Isopentenyl diphosphate + NADP+  (cytosol)
   Genes: 6666666.58844.peg.4579

Genes: 6666666.58844.peg.371, 6666666.58844.peg.4579, 6666666.58844.peg.4035, 405534.9.4492.peg, 6666666.58844.peg.1865, 6666666.58844.peg.1867, 6666666.58844.peg.4037, 6666666.58844.peg.4569, 6666666.58844.peg.416, 6666666.58844.peg.415

Subsystem: Terpenoid backbone biosynthesis